GCA_023347275.1 (dienerlab/2026_strain_course): pyrimidine deoxyribonucleotides de novo biosynthesis III
Organism: an organism or community that the file does not name
19 reactions and 8 genes.

- H2O + ATP -> Phosphate + H+ + ADP in the cytosol. ATP phosphohydrolase (protein-secreting) (EC 7.1.2.2), encoded by CP094468_1_2266 or CP094468_1_816 or CP094468_1_1161 or CP094468_1_359 or CP094468_1_477.
- ATP + 2'-Deoxy-5-hydroxymethylcytidine-5'-diphosphate <-> ADP + 2'-Deoxy-5-hydroxymethylcytidine-5'-triphosphate in the cytosol. ATP:2'-deoxy-5-hydroxymethylcytidine-5'-diphosphate phosphotransferase (EC 2.7.4.6), no gene assigned.
- ATP + UDP <-> ADP + UTP in the cytosol. ATP:UDP phosphotransferase (EC 2.7.4.6), no gene assigned.
- ATP + GDP <-> ADP + GTP in the cytosol. ATP:GDP phosphotransferase (EC 2.7.4.6), no gene assigned.
- ATP + NDP <-> ADP + NTP in the cytosol. ATP:nucleoside-diphosphate phosphotransferase (EC 2.7.4.6), no gene assigned.
- ATP + CDP <-> ADP + CTP in the cytosol. ATP:CDP phosphotransferase (EC 2.7.4.6), no gene assigned.
- ATP + IDP <-> ADP + ITP in the cytosol. ATP:IDP phosphotransferase (EC 2.7.4.6), no gene assigned.
- ATP + dTDP <-> ADP + TTP in the cytosol. ATP:dTDP phosphotransferase (EC 2.7.4.6), no gene assigned.
- ATP + dIDP <-> ADP + dITP in the cytosol. ATP:dIDP phosphotransferase (EC 2.7.4.6), no gene assigned.
- FADH2 + 5-10-Methylenetetrahydrofolate + dUMP -> H+ + FAD + Tetrahydrofolate + dTMP in the cytosol. 5,10-methylenetetrahydrofolate,NADPH:dUMP C-methyltransferase (EC 2.1.1.148), encoded by CP094468_1_1410.
- ATP + dADP <-> ADP + dATP in the cytosol. ATP:dADP phosphotransferase (EC 2.7.4.6), no gene assigned.
- ATP + dGDP <-> ADP + dGTP in the cytosol. ATP:dGDP phosphotransferase (EC 2.7.4.6), no gene assigned.
- ATP + dCDP <-> ADP + dCTP in the cytosol. ATP:dCDP phosphotransferase (EC 2.7.4.6), no gene assigned.
- ATP + dUDP <-> ADP + dUTP in the cytosol. ATP:dUDP phosphotransferase (EC 2.7.4.6), no gene assigned.
- ADP + trdrd -> H2O + dADP + trdox in the cytosol. 2'-Deoxyadenosine 5'-diphosphate:oxidized-thioredoxin 2'-oxidoreductase (EC 1.17.4.1), encoded by CP094468_1_1899 and CP094468_1_1900.
- H2O + trdox + 2'-Deoxyribonucleoside diphosphate <-> trdrd + Ribonucleoside diphosphate in the cytosol. 2'-Deoxyribonucleoside diphosphate:oxidized-thioredoxin 2'-oxidoreductase (EC 1.17.4.1), encoded by CP094468_1_1899 and CP094468_1_1900.
- GDP + trdrd -> H2O + dGDP + trdox in the cytosol. 2'-Deoxyguanosine 5'-diphosphate:oxidized-thioredoxin 2'-oxidoreductase (EC 1.17.4.1), encoded by CP094468_1_1899 and CP094468_1_1900.
- UDP + trdrd -> H2O + dUDP + trdox in the cytosol. 2'-Deoxyuridine 5'-diphosphate:oxidized-thioredoxin 2'-oxidoreductase (EC 1.17.4.1), encoded by CP094468_1_1899 and CP094468_1_1900.
- CDP + trdrd -> H2O + dCDP + trdox in the cytosol. 2'-Deoxycytidine diphosphate:oxidized-thioredoxin 2'-oxidoreductase (EC 1.17.4.1), encoded by CP094468_1_1899 and CP094468_1_1900.